One subsystem of Olsenella_uli_DSM_7084_SEED_model (Waschina/gapseqEval), a genome-scale metabolic model of Olsenella uli DSM 7084: 4 reactions and 4 genes.
The model file names no subsystems; reactions are grouped by the subsystem or pathway that their identifiers have in BiGG, VMH, KEGG or MetaCyc, so a group may be only a fragment of its pathway.

reaction | equation | compartment | EC | gene rule | PMID
dTTP:alpha-D-glucose-1-phosphate thymidylyltransferase | Glucose-1-phosphate + TTP <=> PPi + dTDPglucose | cytosol_0 | 2.7.7.24 | fig|633147.4.peg.599 | -
dTDPglucose 4,6-hydro-lyase | dTDPglucose => H2O + dTDP-4-oxo-6-deoxy-D-glucose | cytosol_0 | 4.2.1.46 | fig|633147.4.peg.600 | -
ATP:D-glucose 6-phosphotransferase | ATP + D-Glucose <=> ADP + H+ + D-glucose-6-phosphate | cytosol_0 | 2.7.1.1, 2.7.1.2 | fig|633147.4.peg.532 | -
dTDP-6-deoxy-L-mannose:NADP+ 4-oxidoreductase | NADP + dTDP-rhamnose <=> NADPH + H+ + dTDP-4-oxo-L-rhamnose | cytosol_0 | 1.1.1.133 | fig|633147.4.peg.601 or fig|633147.4.peg.601 | -

Genes: fig|633147.4.peg.600, fig|633147.4.peg.599, fig|633147.4.peg.532, fig|633147.4.peg.601

Subsystem: Streptomycin biosynthesis